One subsystem of GCF_001425485 (apachecolab/GEM-Generation-Pipeline), a genome-scale metabolic model of an organism or community that the file does not name: 7 reactions and 9 genes.
The model file names no subsystems; reactions are grouped by the subsystem or pathway that their identifiers have in BiGG, VMH, KEGG or MetaCyc, so a group may be only a fragment of its pathway.

1. 3-hydroxyacyl-CoA dehydratase (3-hydroxyisobutyryl-CoA) (mitochondria), EC 4.2.1.17
   2-Methylprop-2-enoyl-CoA + H2O -> (S)-3-Hydroxyisobutyryl-CoA  (cytosol)
   Genes: WP_056690268.1 or WP_056694852.1

2. 2 Methylprop 2 enoyl CoA  2 Methylbut 2 enoyl CoA, EC 4.2.1.17
   Trans-2-Methylbut-2-enoyl-CoA + H2O -> (S)-3-Hydroxy-2-methylbutyryl-CoA  (cytosol)
   Genes: WP_056690268.1 or WP_056690575.1 or WP_056694852.1

3. 3 hydroxyacyl CoA dehydrogenase  2 Methylacetoacetyl CoA, EC 1.1.1.178, 1.1.1.35
   (S)-3-Hydroxy-2-methylbutyryl-CoA + NAD+ <-> 2-Methyl-3-acetoacetyl-CoA + H+ + NADH  (cytosol)
   Genes: WP_056690350.1

4. 2-Methylacetyl-CoA thiolase, EC 2.3.1.16, 2.3.1.9
   2-Methyl-3-acetoacetyl-CoA + CoA -> Acetyl-CoA + Propanoyl-CoA  (cytosol)
   Genes: WP_056694274.1 or WP_056696868.1

5. 2-oxoisovalerate dehydrogenase (acylating; 4-methyl-2-oxopentaoate), EC 1.2.1.25
   4-Methyl-2-oxopentanoate + CoA + NAD+ <-> CO2 + Isovaleryl-CoA + NADH  (cytosol)
   Genes: WP_056692466.1 or WP_056699574.1 or WP_056699575.1

6. 2-oxoisovalerate dehydrogenase (acylating; 3-methyl-2-oxobutanoate), EC 1.2.1.25
   3-Methyl-2-oxobutanoate + CoA + NAD+ -> CO2 + Isobutyryl-CoA + NADH  (cytosol)
   Genes: WP_056692466.1 or WP_056699574.1 or WP_056699575.1

7. 2-oxoisovalerate dehydrogenase (acylating; 3-methyl-2-oxopentanoate), EC 1.2.1.25
   (S)-3-Methyl-2-oxopentanoate + CoA + NAD+ -> 2-Methylbutanoyl-CoA + CO2 + NADH  (cytosol)
   Genes: WP_056692466.1 or WP_056699574.1 or WP_056699575.1

Genes: WP_056690268.1, WP_056694852.1, WP_056690575.1, WP_056690350.1, WP_056694274.1, WP_056696868.1, WP_056692466.1, WP_056699574.1, WP_056699575.1

Subsystem: Valine, leucine and isoleucine degradation